Tropane, piperidine and pyridine alkaloid biosynthesis in Mycobacterium canettii CIPT 140060008
Subsystem of Path2Models BMID000000142460, a genome-scale metabolic model of Mycobacterium canettii CIPT 140060008. It holds 3 reactions and 4 genes.
The model assigns no subsystems; reactions are grouped by the KEGG pathway of their KEGG reaction, so a group may be only a fragment of its pathway. Arrows are two-way because the pipeline did not curate directions.

1. L-Phenylalanine:2-oxoglutarate aminotransferase, EC 2.6.1.1, 2.6.1.24, 2.6.1.42, 2.6.1.5, 2.6.1.57, 2.6.1.58, 2.6.1.60, 2.6.1.7, 2.6.1.9
   2-oxoglutarate + L-phenylalanine <=> keto-phenylpyruvate + L-glutamate  (intracellular)
   Genes: BN44_120179 or BN44_20156 or BN44_50172

2. L-phenylalanine:pyruvate aminotransferase, EC 2.6.1.58
   pyruvate + L-phenylalanine <=> keto-phenylpyruvate + L-alanine zwitterion  (intracellular)
   Genes: BN44_120179 or BN44_20156 or BN44_50172

3. L-Lysine:NAD+ 6-oxidoreductase (deaminating), EC 1.4.1.18
   H2O + L-lysinium(1+) + NAD(+) <=> H(+) + NADH(2-) + NH4(+) + allysine zwitterion  (intracellular)
   Genes: BN44_70081